Pathway: Carbon metabolism - Lactiplantibacillus argentoratensis
KEGG pathway larg01200
Organism: Lactiplantibacillus argentoratensis (Prokaryotes > Bacteria > Bacilli > Lactiplantibacillus)
Projected from a reference pathway through KEGG orthologs, so not all of it need apply to this organism.
Class: Pathway map

Carbon metabolism is the most basic aspect of life. This map presents an overall view of central carbon metabolism, where the number of carbons is shown for each compound denoted by a circle, excluding a cofactor (CoA, CoM, THF, or THMPT) that is replaced by an asterisk. The map contains carbon utilization pathways of glycolysis (map00010), pentose phosphate pathway (map00030), and citrate cycle (map00020), and six known carbon fixation pathways (map00710 and map00720) as well as some pathways of methane metabolism (map00680). The six carbon fixation pathways are: (1) reductive pentose phosphate cycle (Calvin cycle) in plants and cyanobacteria that perform oxygenic photosynthesis, (2) reductive citrate cycle in photosynthetic green sulfur bacteria and some chemolithoautotrophs, (3) 3-hydroxypropionate bi-cycle in photosynthetic green nonsulfur bacteria, two variants of 4-hydroxybutyrate pathways in Crenarchaeota called (4) hydroxypropionate-hydroxybutyrate cycle and (5) dicarboxylate-hydroxybutyrate cycle, and (6) reductive acetyl-CoA pathway in methanogenic bacteria.

Pentose phosphate pathway (Pentose phosphate cycle) (module M00004, complete in this genome)
(1) beta-D-Glucose 6-phosphate => D-Glucono-1,5-lactone 6-phosphate. beta-D-Glucose 6-phosphate + NADP+ <=> D-Glucono-1,5-lactone 6-phosphate + NADPH + H+ (R02736, EC 1.1.1.363, 1.1.1.49). Catalysed by glucose-6-phosphate 1-dehydrogenase: LPA65_11600. Alternatively: beta-D-Glucose 6-phosphate + NAD+ <=> D-Glucono-1,5-lactone 6-phosphate + NADH + H+ (R10907, EC 1.1.1.363). Catalysed by glucose-6-phosphate 1-dehydrogenase: LPA65_11600.
(2) D-Glucono-1,5-lactone 6-phosphate => 6-Phospho-D-gluconate. D-Glucono-1,5-lactone 6-phosphate + H2O <=> 6-Phospho-D-gluconate (R02035, EC 3.1.1.31). Catalysed by 6-phosphogluconolactonase: LPA65_08855.
(3) 6-Phospho-D-gluconate => D-Ribulose 5-phosphate. 6-Phospho-D-gluconate + NADP+ <=> D-Ribulose 5-phosphate + CO2 + NADPH + H+ (R01528, EC 1.1.1.44). Catalysed by 6-phosphogluconate dehydrogenase: gnd (LPA65_04945), gndA (LPA65_06075). Alternatively: 6-Phospho-D-gluconate + NAD+ <=> D-Ribulose 5-phosphate + CO2 + NADH + H+ (R10221, EC 1.1.1.343). Catalysed by 6-phosphogluconate dehydrogenase: gnd, gndA.
(4) D-Ribulose 5-phosphate <=> D-Xylulose 5-phosphate (R01529, EC 5.1.3.1). Catalysed by ribulose-phosphate 3-epimerase: LPA65_06455.
(5) From the product of step 3: D-Ribulose 5-phosphate <=> D-Ribose 5-phosphate. D-Ribose 5-phosphate <=> D-Ribulose 5-phosphate (R01056, EC 5.3.1.6). Catalysed by ribose 5-phosphate isomerase A: rpiA (LPA65_01585), LPA65_02595.
(6) D-Ribose 5-phosphate + D-Xylulose 5-phosphate <=> Sedoheptulose 7-phosphate + D-Glyceraldehyde 3-phosphate. Sedoheptulose 7-phosphate + D-Glyceraldehyde 3-phosphate <=> D-Ribose 5-phosphate + D-Xylulose 5-phosphate (R01641, EC 2.2.1.1). Catalysed by transketolase: tkt (LPA65_04385), tkt (LPA65_15105).
(7) Sedoheptulose 7-phosphate + D-Glyceraldehyde 3-phosphate <=> D-Erythrose 4-phosphate + D-Fructose 6-phosphate (R08575, EC 2.2.1.2). Catalysed by transaldolase: fsa (LPA65_15110).
(8) D-Erythrose 4-phosphate + D-Xylulose 5-phosphate <=> D-Fructose 6-phosphate + D-Glyceraldehyde 3-phosphate. D-Fructose 6-phosphate + D-Glyceraldehyde 3-phosphate <=> D-Erythrose 4-phosphate + D-Xylulose 5-phosphate (R01067, EC 2.2.1.1). Catalysed by transketolase: tkt.
(9) D-Fructose 6-phosphate <=> alpha-D-Glucose 6-phosphate. alpha-D-Glucose 6-phosphate <=> D-Fructose 6-phosphate (R13199, EC 5.3.1.9). Catalysed by glucose-6-phosphate isomerase: LPA65_10910.
(10) alpha-D-Glucose 6-phosphate <=> beta-D-Glucose 6-phosphate (R02739, EC 5.3.1.9). Catalysed by glucose-6-phosphate isomerase: LPA65_10910.

Glycolysis (Embden-Meyerhof pathway), glucose => pyruvate (module M00001, complete in this genome)
(1) alpha-D-Glucose => alpha-D-Glucose 6-phosphate. ATP + alpha-D-Glucose <=> ADP + alpha-D-Glucose 6-phosphate (R01786, EC 2.7.1.2). Catalysed by glucokinase: LPA65_06225.
(2) alpha-D-Glucose 6-phosphate <=> D-Fructose 6-phosphate. Reaction R13199 (LPA65_10910), as in step 9 of module M00004.
(3) D-Fructose 6-phosphate => D-Fructose 1,6-bisphosphate. ATP + D-Fructose 6-phosphate <=> ADP + D-Fructose 1,6-bisphosphate (R00756, EC 2.7.1.11). Catalysed by 6-phosphofructokinase 1: LPA65_07600.
(4) D-Fructose 1,6-bisphosphate <=> Glycerone phosphate + D-Glyceraldehyde 3-phosphate (R01068, EC 4.1.2.13). Catalysed by fructose-bisphosphate aldolase, class II: fba (LPA65_01440).
(5) Glycerone phosphate <=> D-Glyceraldehyde 3-phosphate. D-Glyceraldehyde 3-phosphate <=> Glycerone phosphate (R01015, EC 5.3.1.1). Catalysed by triosephosphate isomerase (TIM): LPA65_03155.
(6) D-Glyceraldehyde 3-phosphate <=> 3-Phospho-D-glyceroyl phosphate. D-Glyceraldehyde 3-phosphate + Orthophosphate + NAD+ <=> 3-Phospho-D-glyceroyl phosphate + NADH + H+ (R01061, EC 1.2.1.12). Catalysed by glyceraldehyde 3-phosphate dehydrogenase (phosphorylating): gap (LPA65_03145).
(7) 3-Phospho-D-glyceroyl phosphate <=> 3-Phospho-D-glycerate. ATP + 3-Phospho-D-glycerate <=> ADP + 3-Phospho-D-glyceroyl phosphate (R01512, EC 2.7.2.3). Catalysed by phosphoglycerate kinase: pgk (LPA65_03150).
(8) 3-Phospho-D-glycerate <=> 2-Phospho-D-glycerate. 2-Phospho-D-glycerate <=> 3-Phospho-D-glycerate (R01518, EC 5.4.2.11). Catalysed by 2,3-bisphosphoglycerate-dependent phosphoglycerate mutase: LPA65_02580, LPA65_13620.
(9) 2-Phospho-D-glycerate <=> Phosphoenolpyruvate. 2-Phospho-D-glycerate <=> Phosphoenolpyruvate + H2O (R00658, EC 4.2.1.11). Catalysed by enolase 1/2/3: LPA65_03160.
(10) Phosphoenolpyruvate => Pyruvate. ATP + Pyruvate <=> ADP + Phosphoenolpyruvate (R00200, EC 2.7.1.40). Catalysed by pyruvate kinase: pyk (LPA65_07595).

Cysteine biosynthesis, serine => cysteine (module M00021, complete in this genome)
(1) L-Serine => O-Acetyl-L-serine. L-Serine + Acetyl-CoA <=> O-Acetyl-L-serine + CoA (R00586, EC 2.3.1.30). Catalysed by serine O-acetyltransferase: LPA65_01085.
(2) O-Acetyl-L-serine + Hydrogen sulfide => L-Cysteine. O-Acetyl-L-serine + Hydrogen sulfide <=> L-Cysteine + Acetate (R00897, EC 2.5.1.47). Catalysed by cysteine synthase: LPA65_01095.

Phosphate acetyltransferase-acetate kinase pathway, acetyl-CoA => acetate (module M00579, complete in this genome)
(1) Acetyl-CoA <=> Acetyl phosphate. Acetyl-CoA + Orthophosphate <=> CoA + Acetyl phosphate (R00230, EC 2.3.1.8). Catalysed by phosphate acetyltransferase: pta (LPA65_03230).
(2) Acetyl phosphate <=> Acetate. ATP + Acetate <=> ADP + Acetyl phosphate (R00315, EC 2.7.2.1). Catalysed by acetate kinase: LPA65_00950, LPA65_01335, LPA65_09100.

Serine biosynthesis, glycerate-3P => serine (module M00020, partly present)
(1) 3-Phospho-D-glycerate => 3-Phosphonooxypyruvate. 3-Phospho-D-glycerate + NAD+ <=> 3-Phosphonooxypyruvate + NADH + H+ (R01513, EC 1.1.1.95). Catalysed by D-3-phosphoglycerate dehydrogenase / 2-oxoglutarate reductase: LPA65_00915.
(2) 3-Phosphonooxypyruvate => O-Phospho-L-serine. O-Phospho-L-serine + 2-Oxoglutarate <=> 3-Phosphonooxypyruvate + L-Glutamate (R04173, EC 2.6.1.52). Catalysed by phosphoserine aminotransferase: serC (LPA65_00920).
(3) O-Phospho-L-serine => L-Serine. Reaction R00582. No gene is listed for this step.

Further reactions
  Acetyl-CoA => Malonyl-CoA. ATP + Acetyl-CoA + HCO3- <=> ADP + Orthophosphate + Malonyl-CoA (R00742, EC 6.4.1.2). Catalysed by acetyl-CoA carboxylase, biotin carboxylase subunit: LPA65_02550, LPA65_06690; acetyl-CoA carboxylase carboxyl transferase subunit alpha: LPA65_02560, LPA65_06700; acetyl-CoA carboxylase carboxyl transferase subunit beta: LPA65_02555, LPA65_06695; acetyl-CoA carboxylase biotin carboxyl carrier protein: LPA65_01620, LPA65_02545, LPA65_06680.
  Fumarate <=> (S)-Malate. (S)-Malate <=> Fumarate + H2O (R01082, EC 4.2.1.2). Catalysed by fumarate hydratase, class II: LPA65_04495.
  Pyruvate => Phosphoenolpyruvate. ATP + Pyruvate + H2O <=> AMP + Phosphoenolpyruvate + Orthophosphate (R00199, EC 2.7.9.2). Catalysed by pyruvate, water dikinase: LPA65_07655.
  D-Erythrose 4-phosphate + Glycerone phosphate => Sedoheptulose 1,7-bisphosphate. Sedoheptulose 1,7-bisphosphate <=> Glycerone phosphate + D-Erythrose 4-phosphate (R01829, EC 4.1.2.13). Catalysed by fructose-bisphosphate aldolase, class II: fba.
  Pyruvate => Oxaloacetate. ATP + Pyruvate + HCO3- <=> ADP + Orthophosphate + Oxaloacetate (R00344, EC 6.4.1.1). Catalysed by pyruvate carboxylase: LPA65_08535.
  Hydrogen peroxide => Oxygen. 2 Hydrogen peroxide <=> Oxygen + 2 H2O (R00009, EC 1.11.1.6). Catalysed by catalase: LPA65_15235.
  Glycine => L-Serine. 5,10-Methylenetetrahydrofolate + Glycine + H2O <=> Tetrahydrofolate + L-Serine (R00945, EC 2.1.2.1). Catalysed by glycine hydroxymethyltransferase: LPA65_09675.
  Hydroxypyruvate => D-Glycerate. D-Glycerate + NAD+ <=> Hydroxypyruvate + NADH + H+ (R01388, EC 1.1.1.29). Catalysed by glycerate dehydrogenase: LPA65_15560.
  Glycine => Ammonia. Glycine + Tetrahydrofolate + NAD+ <=> 5,10-Methylenetetrahydrofolate + Ammonia + CO2 + NADH + H+ (R01221, EC 1.4.1.27). Catalysed by dihydrolipoyl dehydrogenase: lpdA (LPA65_08585); glycine cleavage system H protein: LPA65_01310, LPA65_09575.
  (S)-Malate <=> Pyruvate. (S)-Malate + NAD+ <=> Pyruvate + CO2 + NADH + H+ (R00214, EC 1.1.1.38). Catalysed by malate dehydrogenase (oxaloacetate-decarboxylating): LPA65_04465.
  Formate + Tetrahydrofolate => 10-Formyltetrahydrofolate. Tetrahydrofolate + Formate + ATP <=> ADP + Orthophosphate + 10-Formyltetrahydrofolate (R00943, EC 6.3.4.3). Catalysed by formate--tetrahydrofolate ligase: LPA65_07110.
  10-Formyltetrahydrofolate => 5,10-Methenyltetrahydrofolate. 5,10-Methenyltetrahydrofolate + H2O <=> 10-Formyltetrahydrofolate + H+ (R01655, EC 3.5.4.9). Catalysed by methylenetetrahydrofolate dehydrogenase (NADP+) / methenyltetrahydrofolate cyclohydrolase: LPA65_06350.
  5,10-Methenyltetrahydrofolate => 5,10-Methylenetetrahydrofolate. 5,10-Methylenetetrahydrofolate + NADP+ <=> 5,10-Methenyltetrahydrofolate + NADPH (R01220, EC 1.5.1.5). Catalysed by methylenetetrahydrofolate dehydrogenase (NADP+) / methenyltetrahydrofolate cyclohydrolase: LPA65_06350.
  Oxaloacetate => Phosphoenolpyruvate. ATP + Oxaloacetate <=> ADP + Phosphoenolpyruvate + CO2 (R00341, EC 4.1.1.49). Catalysed by phosphoenolpyruvate carboxykinase (ATP): LPA65_14610.
  Dihydrolipoylprotein => Lipoylprotein. Dihydrolipoylprotein + NAD+ <=> Lipoylprotein + NADH + H+ (R03815, EC 1.8.1.4). Catalysed by dihydrolipoyl dehydrogenase: lpdA.
  D-Ribose 5-phosphate <=> 5-Phospho-alpha-D-ribose 1-diphosphate. ATP + D-Ribose 5-phosphate <=> AMP + 5-Phospho-alpha-D-ribose 1-diphosphate (R01049, EC 2.7.6.1). Catalysed by ribose-phosphate pyrophosphokinase: LPA65_02045, LPA65_08640.
  Pyruvate => Acetyl-CoA. Pyruvate + CoA + NAD+ <=> Acetyl-CoA + CO2 + NADH + H+ (R00209, EC 1.2.1.104). Catalysed by pyruvate dehydrogenase E1 component subunit alpha: pdhA (LPA65_08600); pyruvate dehydrogenase E1 component subunit beta: LPA65_08595; dihydrolipoyl dehydrogenase: lpdA; pyruvate dehydrogenase E2 component (dihydrolipoyllysine-residue acetyltransferase): LPA65_08590.
  2-Oxoglutarate => Succinyl-CoA. 2-Oxoglutarate + CoA + NAD+ <=> Succinyl-CoA + CO2 + NADH + H+ (R08549, EC 1.2.1.105). Catalysed by dihydrolipoyl dehydrogenase: lpdA.
  alpha-D-Glucose 6-phosphate <=> beta-D-Fructose 6-phosphate (R02740, EC 5.3.1.9). Catalysed by glucose-6-phosphate isomerase: LPA65_10910.
  L-Serine => Ammonia + Pyruvate. L-Serine <=> Pyruvate + Ammonia (R00220, EC 4.3.1.17). Catalysed by L-serine dehydratase: sdaAB (LPA65_02110), sdaAA (LPA65_02115).
  D-Gluconic acid => 6-Phospho-D-gluconate. ATP + D-Gluconic acid <=> ADP + 6-Phospho-D-gluconate (R01737, EC 2.7.1.12). Catalysed by gluconokinase: LPA65_04940.

Modules complete in this genome
  Cysteine biosynthesis, serine => cysteine (M00021)
  Glycolysis, core module involving three-carbon compounds (M00002)
  Pentose phosphate pathway (Pentose phosphate cycle) (M00004)
  PRPP biosynthesis, ribose-5P => PRPP (M00005)
  Pentose phosphate pathway, oxidative phase, glucose-6P => ribulose-5P (M00006)
  Glycolysis (Embden-Meyerhof pathway), glucose => pyruvate (M00001)
  Pentose phosphate pathway, non-oxidative phase, fructose-6P => ribose-5P (M00007)
  Phosphate acetyltransferase-acetate kinase pathway, acetyl-CoA => acetate (M00579)
  Pyruvate oxidation, pyruvate => acetyl-CoA (M00307)
